A KEGG organism pathway
Organism: Rhodovulum sp. HP10 (Prokaryotes > Bacteria > Alphaproteobacteria > Rhodovulum)
Projected from a reference pathway through KEGG orthologs, so not all of it need apply to this organism.

[Genes]
  ACK8CO_06940: SDR family NAD(P)-dependent oxidoreductase [K00076; EC 1.1.1.159]
  ACK8CO_10445: AMP-binding protein [K15868; EC 6.2.1.7]

The pathway described above: Secondary bile acid biosynthesis - Rhodovulum sp. HP10
KEGG pathway rhov00121
Class: Metabolism > Lipid metabolism
